A KEGG organism pathway
Organism: Francisella philomiragia O#319-029 (Prokaryotes > Bacteria > other Gammaproteobacteria > Francisella)
The steps and any description are KEGG's general ones. This genome's genes are matched to them by orthology.

Interactions and regulation (reference wiring, genes placed by orthology):
- Key: -> activation, -| inhibition, => induced expression, =| repressed expression, --- binding, -+- dissociation, ..> indirect effect, -/- lost interaction, ... state change.
- BF30_201 [penP]/BF30_1858 [penP] -| beta-Lactam antibiotics
- beta-Lactam antibiotics -| BF30_409 [ftsI]; the complex of BF30_1241 [acrB] + BF30_1242 [acrA] + BF30_1128 [tolC]/BF30_1671 [oprM]
- beta-Lactam antibiotics -> BF30_1198 [ampG]; oppB group (oppB, BF30_1258 [oppA], BF30_1260 [oppC], BF30_1263 [oppF]) (indirect effect)
- oppB group -> BF30_64 [nagZ] (indirect effect)
- BF30_1198 [ampG] -> BF30_64 [nagZ] (indirect effect)

Genes:
- BF30_1198: major Facilitator Superfamily protein [K08218]
- BF30_64: hypothetical protein [K01207; EC 3.2.1.52]
- BF30_1258: bacterial extracellular solute-binding s, 5 Middle family protein [K15580]
- oppB (BF30_1259): oligopeptide transport system permease protein oppB [K15581]
- BF30_1260: binding--dependent transport system inner membrane component family protein [K15582]
- BF30_1263: hypothetical protein [K10823]
- BF30_201: beta-lactamase enzyme family protein [K17836; EC 3.5.2.6]
- BF30_1858: beta-lactamase family protein [K17836; EC 3.5.2.6]
- BF30_1242: efflux transporter, RND family, MFP subunit [K03585]
- BF30_1241: acrB/AcrD/AcrF family protein [K18138]
- BF30_1671: outer membrane efflux family protein [K18139]
- BF30_1128: outer membrane efflux family protein [K12340]
- BF30_409: penicillin binding transpeptidase domain protein [K03587; EC 3.4.16.4]

This pathway is beta-Lactam resistance - Francisella philomiragia O#319-029.
KEGG pathway fpi01501
Class: Human Diseases > Drug resistance: antimicrobial
